Carbohydrates and related molecules in Halomonas pantelleriensis AAP
Subsystem of EMBL GEMs Halomonas pantelleriensis AAP, a genome-scale metabolic model of Halomonas pantelleriensis AAP. It holds 10 reactions and 5 genes.
The model file names no subsystems; reactions are grouped by the subsystem or pathway that their identifiers have in BiGG, VMH, KEGG or MetaCyc, so a group may be only a fragment of its pathway.

reaction | equation | compartment | EC | gene rule | PMID
Aldehyde dehydrogenase  propanal  NAD | H2O + NAD+ + Propanal => 2 H+ + NADH + Propionate (n-C3:0) | cytosol | - | WP_089657075.1 | -
Aldehyde dehydrogenase  aminoacetaldehyde  NAD | H2O + NAD+ + Aminoacetaldehyde => Glycine + H+ + NADH | cytosol | - | WP_089657075.1 | -
Aldehyde dehydrogenase  hexanal  NAD | H2O + NAD+ + Hexanal => 2 H+ + Hexanoate (n-C6:0) + NADH | cytosol | 1.2.1.3, 1.2.1.36, 1.2.1.48 | WP_089657075.1 | -
FORAMD | H2O + Formamide => Formate + Ammonium | cytosol | 3.5.1.49 | WP_089657294.1 | -
Galactarate dehydratase | D Galactarate => H2O + 5 Dehydro 4 deoxy D glucarate | cytosol | 4.2.1.42 | WP_089660652.1 | -
5 dehydro 4 deoxyglucarate aldolase | 5 Dehydro 4 deoxy D glucarate => Pyruvate + 2 Hydroxy 3 oxopropanoate | cytosol | 4.1.2.20 | - | -
2 hydroxy 3 oxopropionate reductase  NAD | (R)-Glycerate + NAD+ <=> H+ + NADH + 2 Hydroxy 3 oxopropanoate | cytosol | 1.1.1, 1.1.1.60 | - | -
Glucarate dehydratase | D-Glucarate => H2O + 5 Dehydro 4 deoxy D glucarate | cytosol | 4.2.1.40 | WP_089660767.1 | -
Inositol catabolic reactions  lumped | ATP + 2-Inosose => ADP + Dihydroxyacetone phosphate + 2 H+ + Malonate semialdehyde | cytosol | - | - | -
Maltodextrin glucosidase  dextrin | 2 H2O + Dextrin => 2 D-Glucose | cytosol | - | WP_089657619.1 | -

Genes: WP_089657075.1, WP_089657294.1, WP_089660652.1, WP_089660767.1, WP_089657619.1